One subsystem of AGORA2 Blautia torques ERR1203943, a genome-scale metabolic model of Blautia torques ERR1203943, version 2.01: 3 reactions and 3 genes.

- Guanine + 5-Phospho-alpha-D-ribose 1-diphosphate → GMP + Diphosphate in the cytosol. Guanine Phosphoribosyltransferase (EC 2.4.2.22, 2.4.2.7, 2.4.2.8), encoded by ERR1203943.contigs.RAST.CDS.2723 or ERR1203943.contigs.RAST.CDS.203.
- Hypoxanthine + 5-Phospho-alpha-D-ribose 1-diphosphate → IMP + Diphosphate in the cytosol. Hypoxanthine Phosphoribosyltransferase (Hypoxanthine) (EC 2.4.2.8), encoded by ERR1203943.contigs.RAST.CDS.203 or ERR1203943.contigs.RAST.CDS.2723.
- 5-Phospho-alpha-D-ribose 1-diphosphate + uracil → Diphosphate + UMP in the cytosol. uracil phosphoribosyltransferase (EC 2.4.2.9), encoded by unknown gene and ERR1203943.contigs.RAST.CDS.653.

Subsystem: Nucleotide salvage pathway